Streptomycin biosynthesis in Bifidobacterium vansinderenii
Subsystem of 1984871.0 (lanl/friendlyNets), a genome-scale metabolic model of Bifidobacterium vansinderenii. It holds 6 reactions and 6 genes.
The model file names no subsystems; reactions are grouped by the subsystem or pathway that their identifiers have in BiGG, VMH, KEGG or MetaCyc, so a group may be only a fragment of its pathway.

- Glucose-1-phosphate + TTP => PPi + dTDPglucose in the cytosol. dTTP:alpha-D-glucose-1-phosphate thymidylyltransferase (EC 2.7.7.24), encoded by WP_093961526.1.
- dTDPglucose => H2O + dTDP-4-oxo-6-deoxy-D-glucose in the cytosol. dTDPglucose 4,6-hydro-lyase (EC 4.2.1.46), encoded by WP_093960236.1.
- dTDP-4-oxo-6-deoxy-D-glucose <=> dTDP-4-oxo-L-rhamnose in the cytosol. dTDP-4-dehydro-6-deoxy-D-glucose 3,5-epimerase (EC 5.1.3.13), encoded by WP_143248655.1.
- dTDP-rhamnose + NADP <=> NADPH + H+ + dTDP-4-oxo-L-rhamnose in the cytosol. dTDP-6-deoxy-L-mannose:NADP+ 4-oxidoreductase (EC 1.1.1.133), encoded by WP_143248655.1.
- Inositol 3-phosphate + H2O => Phosphate + L-Inositol in the cytosol. 1D-myo-Inositol 3-phosphate phosphohydrolase (EC 3.1.3.25), encoded by WP_093960319.1 or WP_093960552.1.
- ATP + D-Glucose => ADP + H+ + D-glucose-6-phosphate in the cytosol. ATP:D-glucose 6-phosphotransferase (EC 2.7.1.1, 2.7.1.2), encoded by WP_093961375.1.